One subsystem of 2702.99 (emmamglass/bacterialvaginosis_interactions), a genome-scale metabolic model of Gardnerella vaginalis: 11 reactions and 9 genes.
The model file names no subsystems; reactions are grouped by the subsystem or pathway that their identifiers have in BiGG, VMH, KEGG or MetaCyc, so a group may be only a fragment of its pathway.
Identifiers like gvg:HMPREF0421_20175 are KEGG genes, often of other species, which seem to stand in for this genome's matching genes.

1. N-Acetyl-D-glucosamine 6-phosphate 2-epimerase, EC 5.1.3.9
   N-Acetyl-D-glucosamine 6-phosphate <=> N-Acetylmannosamine 6-phosphate  (cytosol)
   Genes: gvg:HMPREF0421_20175

2. N-Acetyl-D-glucosamine-6-phosphate amidohydrolase, EC 3.5.1.25
   H2O + N-Acetyl-D-glucosamine 6-phosphate <=> Acetate + D-Glucosamine phosphate  (cytosol)
   Genes: gvh:HMPREF9231_0061

3. Phosphoglucosamine Mutase, EC 5.4.2.10
   D-Glucosamine phosphate <=> D-Glucosamine1-phosphate  (cytosol)
   Genes: gvg:HMPREF0421_20430

4. Glucosamine-1-Phosphate N-Acetyltransferase, EC 2.3.1.157
   D-Glucosamine1-phosphate + Acetyl-CoA => CoA + H+ + N-Acetyl-D-glucosamine1-phosphate  (cytosol)
   Genes: gvh:HMPREF9231_0599

5. Udp-N-Acetylglucosamine Diphosphorylase, EC 2.7.7.23
   UTP + N-Acetyl-D-glucosamine1-phosphate <=> UDP-N-acetylglucosamine + PPi  (cytosol)
   Genes: gvh:HMPREF9231_0599

6. Phosphoenolpyruvate:Udp-N-Acetyl-D-Glucosamine 1-Carboxyvinyl-Transferase, EC 2.5.1.7
   UDP-N-acetylglucosamine + Phosphoenolpyruvate => UDP-N-acetylglucosamine enolpyruvate + Phosphate  (cytosol)
   Genes: bcv:Bcav_3260 or gvh:HMPREF9231_1225

7. UDP-N-acetylmuramate:NADP+ oxidoreductase, EC 1.1.1.158, 1.3.1.98
   NADP + UDP-MurNAc <=> NADPH + H+ + UDP-N-acetylglucosamine enolpyruvate  (cytosol)
   Genes: gvh:HMPREF9231_0227

8. UDP-N-acetylmuramate:NADP+ oxidoreductase, EC 1.1.1.158, 1.3.1.98
   UDP-MurNAc + NAD <=> NADH + H+ + UDP-N-acetylglucosamine enolpyruvate  (cytosol)
   Genes: gvh:HMPREF9231_0227

9. UDP-N-acetyl-D-glucosamine 2-epimerase, EC 5.1.3.14
   UDP-N-acetylglucosamine <=> UDP-N-acetyl-D-mannosamine  (cytosol)

10. D-Glucosamine-6-Phosphate Aminohydrolase (Ketol Isomerizing), EC 3.5.99.6
   H2O + D-Glucosamine phosphate <=> NH3 + 6-O-phosphonato-beta-D-fructofuranose  (cytosol)
   Genes: gvh:HMPREF9231_0060

11. chitobiose N-acetylglucosaminohydrolase, EC 3.2.1.52
   Chitobiose + H2O <=> 2 N-Acetyl-beta-D-glucosamine  (cytosol)
   Genes: gdj:Gdia_1396

Subsystem: Amino sugar and nucleotide sugar metabolism